Secondary bile acid biosynthesis - Bifidobacterium longum DJO10A
KEGG pathway blj00121
Organism: Bifidobacterium longum DJO10A (Prokaryotes > Bacteria > Actinomycetota > Bifidobacterium)
Derived from the reference map by orthology, which does not show that the pathway is active here.
Class: Metabolism > Lipid metabolism

The secondary bile acids are derived from the primary bile acids by the enzymatic action of intestinal bacteria through the process of deconjugation and dehydroxylation. The secondary bile acids in humans include deoxycholic acid and lithocholic acid, formed from the 7alpha-dehydroxylation of cholic acid and chenodeoxycholic acid, respectively.

Genes:
cbaH (BLD_0536): conjugated bile acid hydrolase [K01442; EC 3.5.1.24]
